One subsystem of output (mishakula-group/BioEMMA_article), a genome-scale metabolic model of an organism or community that the file does not name: 5 reactions and 6 genes.

1. hydrogen-peroxide:hydrogen-peroxide oxidoreductase, EC 1.11.1.6, 1.11.1.21
   2 H2O2 → 2 H2O + O2  (cytosol)
   Genes: BJKHBEAE_00256 or BJKHBEAE_02111 or BJKHBEAE_03238

2. methanol:hydrogen-peroxide oxidoreductase, EC 1.11.1.6, 1.11.1.21
   H2O2 + Methanol → 2 H2O + Formaldehyde  (cytosol)
   Genes: BJKHBEAE_00256 or BJKHBEAE_02111 or BJKHBEAE_03238

3. Hydorogen-peroxide:hydrogen-peroxide oxidoreductase, EC 1.11.1.6, 1.11.1.21
   3 O2 + 2 3-Hydroxyanthranilate → 3 H2O2 + Cinnavalininate  (cytosol)
   Genes: BJKHBEAE_00256 or BJKHBEAE_02111 or BJKHBEAE_03238

4. Hydorogen-peroxide:hydrogen-peroxide oxidoreductase, EC 1.11.1.6, 1.11.1.21
   4 O2 + 2 3-Hydroxyanthranilate → 2 H+ + 2 H2O2 + 2 O2- + Cinnavalininate  (cytosol)
   Genes: BJKHBEAE_00256 or BJKHBEAE_02111 or BJKHBEAE_03238

5. Superoxide:superoxide oxidoreductase, EC 1.15.1.1
   2 H+ + 2 O2- → H2O2 + O2  (cytosol)
   Genes: BJKHBEAE_00334 or BJKHBEAE_00344 or BJKHBEAE_03204

Subsystem: superoxide radicals degradation